AGORA2 Helicobacter pylori MALT: Glutathione metabolism
Organism: Helicobacter pylori MALT
6 reactions and 3 genes.
Reactions are grouped by the subsystem they have in other AGORA2 strains.

reaction | equation | compartment | EC | gene rule | PMID
(5-Glutamyl)-peptide:amino-acid 5-glutamyltransferase | L-3-Cyanoalanine + L-glutamate + H+ ⇌ gamma-Glutamyl-beta-cyanoalanine + H2O | cytoplasm | 2.3.2.2 | A607_RS06385 | -
(5-Glutamyl)-peptide:amino-acid 5-glutamyltransferase | L-3-Cyanoalanine + L-glutamate + 2 H+ → gamma-Glutamyl-3-aminopropiononitrile + CO2 + H2O | cytoplasm | 2.3.2.2 | A607_RS06385 | -
Alanyl Aminopeptidase (Cys-Gly) | L-cysteinylglycine + H2O → L-cysteine + Glycine | cytoplasm | 3.4.11.1, 3.4.11.2, 3.4.11.23, 3.4.13.-, 3.4.13.18 | A607_RS07310 or A607_RS08050 | -
Gamma-Glutamylcysteine Synthetase | ATP + L-cysteine + L-glutamate → ADP + gamma-L-Glutamyl-L-cysteine + H+ + phosphate | cytoplasm | 6.3.2.2 | - | -
Glutathione Synthetase | ATP + gamma-L-Glutamyl-L-cysteine + Glycine → ADP + Reduced glutathione + H+ + phosphate | cytoplasm | 6.3.2.3 | - | -
Gamma-glutamyltransferase | L-cysteinylglycine + L-glutamate → Reduced glutathione + H2O | cytoplasm | 2.3.2.2 | A607_RS06385 | -